Purine catabolism in Mycobacterium abscessus 5S 1215
Subsystem of AGORA2 Mycobacterium abscessus 5S 1215, a genome-scale metabolic model of Mycobacterium abscessus 5S 1215, version 2.01. It holds 14 reactions and 15 genes.
Reactions are grouped by the subsystem they have in other AGORA2 strains.

reaction | equation | compartment | EC | gene rule | PMID
5aizc decarboxylase | 5-amino-1-(5-phospho-D-ribosyl)imidazole-4-carboxylate + proton -> 5-amino-1-(5-phospho-D-ribosyl)imidazole + Carbon dioxide | cytoplasm | 4.1.1.21 | (HJ84_RS11000 and HJ84_RS10995) or HJ84_RS10995 or HJ84_RS11000 | -
Adenosine Deaminase | Adenosine + Water + proton -> Inosine + Ammonium | cytoplasm | 3.5.4.4 | HJ84_RS10720 | -
Purine-Nucleoside Phosphorylase (Inosine) | Inosine + hydrogenphosphate <-> Hypoxanthine + alpha-D-Ribose 1-phosphate | cytoplasm | 2.4.2.1, 2.4.2.15 | HJ84_RS10770 | -
Purine-Nucleoside Phosphorylase (Deoxyinosine) | Deoxyinosine + hydrogenphosphate <-> 2-Deoxy-D-ribose 1-phosphate + Hypoxanthine | cytoplasm | 2.4.2.1, 2.4.2.4 | HJ84_RS10770 | -
Purine-Nucleoside Phosphorylase (Deoxyadenosine) | 2-deoxyadenosine + hydrogenphosphate <-> 2-Deoxy-D-ribose 1-phosphate + Adenine | cytoplasm | 2.4.2.1 | HJ84_RS10770 | -
Purine-Nucleoside Phosphorylase (Deoxyguanosine) | Deoxyguanosine + hydrogenphosphate <-> 2-Deoxy-D-ribose 1-phosphate + Guanine | cytoplasm | 2.4.2.1, 2.4.2.4 | HJ84_RS10770 | -
Guanine Deaminase | Guanine + Water + proton -> Ammonium + Xanthine | cytoplasm | 3.5.4.3 | HJ84_RS14680 or HJ84_RS14685 or HJ84_RS04585 | -
Xanthine phosphoribosyltransferase, reversible | Diphosphate + Xanthosine 5-phosphate <-> 5-Phospho-alpha-D-ribose 1-diphosphate + Xanthine | cytoplasm | 2.4.2.22, 2.4.2.8 | HJ84_RS24230 | -
Xanthine:NAD+ Oxidoreductase | Water + Nicotinamide adenine dinucleotide + Xanthine -> proton + Nicotinamide adenine dinucleotide - reduced + Urate | cytoplasm | 1.17.1.4 | HJ84_RS14695 and HJ84_RS14695 and HJ84_RS14690 | -
urate[c]:oxygen oxidoreductase | Water + O2 + Urate -> 5-Hydroxyisourate + Hydrogen peroxide | cytoplasm | 1.7.3.3 | HJ84_RS24260 or HJ84_RS14665 | -
Purine-Nucleoside Phosphorylase (Guanosine) | Guanosine + hydrogenphosphate <-> Guanine + alpha-D-Ribose 1-phosphate | cytoplasm | 2.4.2.1, 2.4.2.15 | HJ84_RS10770 | -
adenosine hydrolase | Adenosine + Water -> Adenine + D-ribose | cytoplasm | 3.2.2.8 | HJ84_RS10530 | -
Allantoate amidinohydrolase | allantoate + Water <-> (-)-Ureidoglycolate + Urea | cytoplasm | 3.5.3.4 | HJ84_RS14620 | -
(S)(+)-Allantoin racemase | Allantoin <-> (R)-Allantoin | cytoplasm | - | HJ84_RS14650 | -

Genes: HJ84_RS11000, HJ84_RS10995, HJ84_RS10720, HJ84_RS10530, HJ84_RS14620, HJ84_RS14650, HJ84_RS14680, HJ84_RS14685, HJ84_RS04585, HJ84_RS10770, HJ84_RS24260, HJ84_RS14665, HJ84_RS24230, HJ84_RS14695, HJ84_RS14690